AGORA2 Bacillus cereus TIAC219: Cholesterol metabolism
Organism: Bacillus cereus TIAC219
5 reactions and 7 genes.

- Dimethylallyl diphosphate + Isopentenyl diphosphate => Geranyl diphosphate + Diphosphate in the cytosol. Dimethylallyltranstransferase (EC 2.5.1.1), encoded by unknown genes and IAY_RS06725 and unknown gene. Rhea 22411; KEGG R01658; MetaNetX MNXR97512.
- Geranyl diphosphate + Isopentenyl diphosphate => Farnesyl diphosphate + Diphosphate in the cytosol. Geranyltranstransferase (EC 2.5.1.10), encoded by (IAY_RS06725 and unknown genes or IAY_RS06725. Rhea 19364; KEGG R02003; MetaNetX MNXR99634.
- Farnesyl diphosphate + Isopentenyl diphosphate => 2-trans,6-trans,10-trans-geranylgeranyl diphosphate(3-) + Diphosphate in the cytosol. Farnesyltranstransferase (EC 2.5.1.29), encoded by (WP_000776078.1 or IAY_RS15405) or IAY_RS15415. MetaNetX MNXR55435.
- Farnesyl diphosphate + Isopentenyl diphosphate => Diphosphate + trans,trans,cis-Geranylgeranyl diphosphate in the cytosol. Farnesyltranstransferase (Trans, Trans, Cis-Geranylgeranyl Diphosphate-Generating) (EC 2.5.1.-), encoded by IAY_RS04930. MetaNetX MNXR99666.
- proton + Nicotinamide adenine dinucleotide - reduced + O2 + squalene => (S)-2,3-epoxysqualene + Water + Nicotinamide adenine dinucleotide in the cytosol. Squalene epoxidase (nad[c]), encoded by WP_000746518.1 or WP_001075736.1. MetaNetX MNXR4898.

Genes: IAY_RS06725, WP_000776078.1, IAY_RS15405, IAY_RS15415, IAY_RS04930, WP_000746518.1, WP_001075736.1